One subsystem of filtered-Reactions.tbl (DriesClose/Validation-PaRMMoSaHN), a genome-scale metabolic model of an organism or community that the file does not name: 3 reactions and 2 genes.

1. ATP:2-dehydro-D-gluconate 6-phosphate, EC 2.7.1.13
   ATP + 2-Dehydro-D-gluconate -> ADP + 6-Phospho-2-dehydro-D-gluconate  (cytosol)
   Genes: MAHDIM_09185

2. 6-Phospho-2-dehydro-D-gluconate:NAD+ 2-oxidoreductase, EC 1.1.1.43
   NADH + 6-Phospho-2-dehydro-D-gluconate -> NAD + 6-Phospho-D-gluconate  (cytosol)
   Genes: MAHDIM_12565

3. 6-phospho-D-gluconate:NADP+ 2-oxidoreductase, EC 1.1.1.43
   NADPH + 6-Phospho-2-dehydro-D-gluconate -> NADP + 6-Phospho-D-gluconate  (cytosol)
   Genes: MAHDIM_12565

Genes: MAHDIM_12565, MAHDIM_09185

Subsystem: glucose degradation (oxidative)